One subsystem of AGORA2 Lactobacillus reuteri ERR2221204, a genome-scale metabolic model of Lactobacillus reuteri ERR2221204, version 2.01: 11 reactions and 13 genes.
Reactions are grouped by the subsystem they have in other AGORA2 strains.

1. adenylsuccinate lyase, EC 4.3.2.2
   N6-(1,2-Dicarboxyethyl)-AMP <-> AMP + Fumarate  (cytoplasm)
   Genes: ERR2221204.contigs.RAST.CDS.808
   Rhea 16856; KEGG R01083; MetaNetX MNXR95493

2. adenylosuccinate lyase, EC 4.3.2.2
   (S)-2-[5-Amino-1-(5-phospho-D-ribosyl)imidazole-4-carboxamido]succinate <-> 5-Amino-1-(5-Phospho-D-ribosyl)imidazole-4-carboxamide + Fumarate  (cytoplasm)
   Genes: ERR2221204.contigs.RAST.CDS.808
   MetaNetX MNXR95494

3. Phosphoribosylaminoimidazolecarboxamide Formyltransferase, EC 2.1.2.3
   10-Formyltetrahydrofolate + 5-Amino-1-(5-Phospho-D-ribosyl)imidazole-4-carboxamide <-> 5-Formamido-1-(5-phospho-D-ribosyl)imidazole-4-carboxamide + 5,6,7,8-Tetrahydrofolate  (cytoplasm)
   Genes: ERR2221204.contigs.RAST.CDS.816 and ERR2221204.contigs.RAST.CDS.816
   Rhea 22195; KEGG R04560; MetaNetX MNXR95639

4. IMP Cyclohydrolase, EC 2.1.2.3, 3.5.4.10
   H2O + IMP <-> 5-Formamido-1-(5-phospho-D-ribosyl)imidazole-4-carboxamide  (cytoplasm)
   Genes: ERR2221204.contigs.RAST.CDS.816 and ERR2221204.contigs.RAST.CDS.816
   Rhea 18448; KEGG R01127; MetaNetX MNXR100783

5. Glutamine Phosphoribosyldiphosphate Amidotransferase, EC 2.4.2.14
   L-glutamine + H2O + 5-Phospho-alpha-D-ribose 1-diphosphate -> L-glutamate + Diphosphate + 5-Phospho-beta-D-ribosylamine  (cytoplasm)
   Genes: ERR2221204.contigs.RAST.CDS.813
   Rhea 14908; KEGG R01072; MetaNetX MNXR100287

6. phosphoribosylglycinamide synthetase, EC 6.3.4.13
   ATP + Glycine + 5-Phospho-beta-D-ribosylamine -> ADP + N1-(5-Phospho-D-ribosyl)glycinamide + H+ + phosphate  (cytoplasm)
   Genes: ERR2221204.contigs.RAST.CDS.817
   MetaNetX MNXR69784

7. phosphoribosylglycinamide formyltransferase, irreversible, EC 2.1.2.2
   10-Formyltetrahydrofolate + N1-(5-Phospho-D-ribosyl)glycinamide -> N2-Formyl-N1-(5-phospho-D-ribosyl)glycinamide + H+ + 5,6,7,8-Tetrahydrofolate  (cytoplasm)
   Genes: ERR2221204.contigs.RAST.CDS.815
   MetaNetX MNXR2551

8. Phosphoribosylformylglycinamidine Synthase, EC 6.3.5.3
   ATP + N2-Formyl-N1-(5-phospho-D-ribosyl)glycinamide + L-glutamine + H2O -> ADP + 2-(Formamido)-N1-(5-phospho-D-ribosyl)acetamidine + L-glutamate + H+ + phosphate  (cytoplasm)
   Genes: ERR2221204.contigs.RAST.CDS.812 and ERR2221204.contigs.RAST.CDS.810 and ERR2221204.contigs.RAST.CDS.811
   MetaNetX MNXR103165

9. phosphoribosylaminoimidazole synthase, EC 6.3.3.1
   ATP + 2-(Formamido)-N1-(5-phospho-D-ribosyl)acetamidine -> ADP + 5-amino-1-(5-phospho-D-ribosyl)imidazole + 2 H+ + phosphate  (cytoplasm)
   Genes: ERR2221204.contigs.RAST.CDS.814
   MetaNetX MNXR103157

10. Phosphoribosylaminoimidazole carboxylase, EC 4.1.1.21
   5-amino-1-(5-phospho-D-ribosyl)imidazole + ATP + Bicarbonate -> 5-amino-1-(5-phospho-D-ribosyl)imidazole-4-carboxylate + ADP + H+ + phosphate  (cytoplasm)
   Genes: (ERR2221204.contigs.RAST.CDS.347 or ERR2221204.contigs.RAST.CDS.807) and ERR2221204.contigs.RAST.CDS.806
   MetaNetX MNXR79878

11. phosphoribosylaminoimidazolesuccinocarboxamide synthase, EC 6.3.2.6
   5-amino-1-(5-phospho-D-ribosyl)imidazole-4-carboxylate + L-aspartate + ATP -> (S)-2-[5-Amino-1-(5-phospho-D-ribosyl)imidazole-4-carboxamido]succinate + ADP + H+ + phosphate  (cytoplasm)
   Genes: ERR2221204.contigs.RAST.CDS.809
   MetaNetX MNXR103158

Genes: ERR2221204.contigs.RAST.CDS.808, ERR2221204.contigs.RAST.CDS.816, ERR2221204.contigs.RAST.CDS.347, ERR2221204.contigs.RAST.CDS.807, ERR2221204.contigs.RAST.CDS.806, ERR2221204.contigs.RAST.CDS.815, ERR2221204.contigs.RAST.CDS.813, ERR2221204.contigs.RAST.CDS.817, ERR2221204.contigs.RAST.CDS.814, ERR2221204.contigs.RAST.CDS.809, ERR2221204.contigs.RAST.CDS.812, ERR2221204.contigs.RAST.CDS.810, ERR2221204.contigs.RAST.CDS.811

Subsystem: Purine synthesis